Glutamate metabolism in Haemophilus sputorum CCUG 13788
Subsystem of AGORA 1.03 Haemophilus sputorum CCUG 13788, a genome-scale metabolic model of Haemophilus sputorum CCUG 13788. It holds 5 reactions and 4 genes.

- D-Glutamate <=> L-glutamate(1-) in the cytosol. glutamate racemase (EC 5.1.1.3), encoded by 1035839.4.peg.95.
- ATP + L-glutamate(1-) + Ammonium => ADP + L-glutamine + H+ + phosphate in the cytosol. Glutamine Synthetase (EC 6.3.1.2), encoded by 1035839.4.peg.93.
- L-glutamate(1-) + H2O + NADP+ <=> 2-Oxoglutarate + H+ + NADPH + Ammonium in the cytosol. glutamate dehydrogenase (NADP) (EC 1.4.1.13, 1.4.1.3, 1.4.1.4), encoded by 1035839.4.peg.1639.
- 1-Pyrroline-5-carboxylate + 2 H2O + NAD+ => L-glutamate(1-) + H+ + NADH in the cytosol. 1-pyrroline-5-carboxylate dehydrogenase (EC 1.2.1.88, 1.5.1.12), encoded by g.23371.CDS.918.
- L-Glutamate 5-semialdehyde + H2O + NAD+ => L-glutamate(1-) + 2 H+ + NADH in the cytosol. 1-pyrroline-5-carboxylate dehydrogenase (EC 1.2.1.88, 1.5.1.12), encoded by g.23371.CDS.918.

Genes: 1035839.4.peg.93, 1035839.4.peg.1639, 1035839.4.peg.95, g.23371.CDS.918